Glutamate metabolism in Bifidobacterium longum subsp. infantis
Subsystem of Bifidobacterium longum infantis ATCC 15697 (SysBioengLab/iLR578), a genome-scale metabolic model of Bifidobacterium longum subsp. infantis. It holds 5 reactions and 6 genes.

reaction | equation | compartment | EC | gene rule | PMID
GLUR: glutamate racemase | D-Glutamate <-> L-glutamate(1-) | cytosol | 5.1.1.3 | Blon_0768 | -
GLNS: Glutamine Synthetase | ATP + L-glutamate(1-) + Ammonium -> ADP + L-glutamine + H+ + phosphate | cytosol | 6.3.1.2 | Blon_1893 or Blon_0852 | -
GLUOX: L-Glutamate:NADP+ oxidoreductase (transaminating) | 2 L-glutamate(1-) + NADP+ <-> 2-Oxoglutarate + L-glutamine + H+ + NADPH | cytosol | 1.4.1.13 | Blon_1481 and Blon_1482 | -
GLUDy: glutamate dehydrogenase (NADP) | L-glutamate(1-) + H2O + NADP+ <-> 2-Oxoglutarate + H+ + NADPH + Ammonium | cytosol | 1.4.1.4 | Blon_0011 | -
GLUSy: glutamate synthase (NADPH) | 2-Oxoglutarate + L-glutamine + H+ + NADPH -> 2 L-glutamate(1-) + NADP+ | cytosol | 1.4.1.13 | Blon_1481 and Blon_1482 | -

Genes: Blon_1893, Blon_0852, Blon_0011, Blon_1481, Blon_1482, Blon_0768